Cardiolipin Biosynthesis CL(i-12:0/i-21:0/i-19:0/i-21:0) (SMP0054220, PW055128)

Organism: Homo sapiens
Category: Disease

Reactions
1. NADH + Dihydroxyacetone phosphate + Hydrogen Ion => NAD + Glycerol 3-phosphate; catalyst: Glycerol-3-phosphate dehydrogenase [NAD(+)], cytoplasmic (GPD1)
2. Isododecanoyl-CoA + Glycerol 3-phosphate => Coenzyme A + LPA(i-12:0/0:0); catalyst: Glycerol-3-phosphate acyltransferase 1, mitochondrial (GPAM)
3. LPA(i-12:0/0:0) + Isoheneicosanoyl-CoA => Coenzyme A + PA(i-12:0/i-21:0); catalyst: 1-acyl-sn-glycerol-3-phosphate acyltransferase epsilon (AGPAT5)
4. Cytidine triphosphate + PA(i-12:0/i-21:0) => CDP-DG(i-12:0/i-21:0) + Pyrophosphate; catalyst: Phosphatidate cytidylyltransferase 2 (CDS2); EC 2.7.7.41
5. CDP-DG(i-12:0/i-21:0) + Glycerol 3-phosphate => Cytidine monophosphate + PGP(i-12:0/i-21:0); catalyst: CDP-diacylglycerol--glycerol-3-phosphate 3-phosphatidyltransferase, mitochondrial (PGS1); EC 2.7.8.5
6. Water + PGP(i-12:0/i-21:0) => Phosphate + PG(i-12:0/i-21:0); catalyst: Phosphatidylglycerophosphatase and protein-tyrosine phosphatase 1 (PTPMT1)
7. CDP-DG(i-19:0/i-21:0) + PG(i-12:0/i-21:0) => Cytidine monophosphate + CL(i-12:0/i-21:0/i-19:0/i-21:0); catalyst: Cardiolipin synthase (CRLS1)

Linked pathways
Glycolysis via Dihydroxyacetone phosphate

Proteins
Phosphatidate cytidylyltransferase 2 (CDS2, O95674); Cardiolipin synthase (CRLS1, Q9UJA2); CDP-diacylglycerol--glycerol-3-phosphate 3-phosphatidyltransferase, mitochondrial (PGS1, Q32NB8); Glycerol-3-phosphate acyltransferase 1, mitochondrial (GPAM, Q9HCL2); Glycerol-3-phosphate dehydrogenase [NAD(+)], cytoplasmic (GPD1, P21695); Phosphatidylglycerophosphatase and protein-tyrosine phosphatase 1 (PTPMT1, Q8WUK0); 1-acyl-sn-glycerol-3-phosphate acyltransferase epsilon (AGPAT5, Q9NUQ2)

Metabolites
CDP-DG(i-12:0/i-21:0); CDP-DG(i-19:0/i-21:0); CL(i-12:0/i-21:0/i-19:0/i-21:0); Coenzyme A; Cytidine monophosphate; Cytidine triphosphate; Dihydroxyacetone phosphate; Glycerol 3-phosphate; Hydrogen Ion; Isododecanoyl-CoA; Isoheneicosanoyl-CoA; LPA(i-12:0/0:0); NAD; NADH; PA(i-12:0/i-21:0); PG(i-12:0/i-21:0); PGP(i-12:0/i-21:0); Phosphate; Pyrophosphate; Water

Description
Cardiolipin (CL) is an important component of the inner mitochondrial membrane where it constitutes about 20% of the total lipid composition. It is essential for the optimal function of numerous enzymes that are involved in mitochondrial energy metabolism. (Wikipedia) Cardiolipin biosynthesis occurs mainly in the mitochondria, but there also exists an alternative synthesis route for CDP-diacylglycerol that takes place in the endoplasmic reticulum. This second route may supplement this pathway. All membrane-localized enzymes are coloured dark green in the image. First, dihydroxyacetone phosphate (or glycerone phosphate) from glycolysis is used by the cytosolic enzyme glycerol-3-phosphate dehydrogenase [NAD(+)] to synthesize sn-glycerol 3-phosphate. Second, the mitochondrial outer membrane enzyme glycerol-3-phosphate acyltransferase esterifies an acyl-group to the sn-1 position of sn-glycerol 3-phosphate to form 1-acyl-sn-glycerol 3-phosphate (lysophosphatidic acid or LPA). Third, the enzyme 1-acyl-sn-glycerol-3-phosphate acyltransferase converts LPA into phosphatidic acid (PA or 1,2-diacyl-sn-glycerol 3-phosphate) by esterifying an acyl-group to the sn-2 position of the glycerol backbone. PA is then transferred to the inner mitochondrial membrane to continue cardiolipin synthesis. Fourth, magnesium-dependent phosphatidate cytidylyltransferase catalyzes the conversion of PA into CDP-diacylglycerol. Fifth, CDP-diacylglycerol--glycerol-3-phosphate 3-phosphatidyltransferase synthesizes phosphatidylglycerophosphate (PGP). Sixth, phosphatidylglycerophosphatase and protein-tyrosine phosphatase dephosphorylates PGP to form phosphatidylglycerol (PG). Last, cardiolipin synthase catalyzes the synthesis of cardiolipin by transferring a phosphatidyl group from a second CDP-diacylglycerol to PG. It requires a divalent metal cation cofactor. Newly synthesized cardiolipins undergo remodeling, a process carried out by the enzyme tafazzin. A mutated tafazzin gene disrupts this post-synthetic remodeling and causes Barth syndrome (BTHS), an X-linked human disease (PMID: 16973164). BTHS patients seem to lack acyl specificity and consequently, many potential cardiolipin species can exist (PMID: 16226238).

References
PMID 16678169, PMID 21173190, PMID 22409430, PMID 18238778, PMID 16460752, PMID 24549054, PMID 7772607, PMID 14702039, PMID 17974005